SRR9275002.asm1 (Gibbons-Lab/2021_microbiome_course_data): Fatty Acid Metabolism
Organism: an organism or community that the file does not name
65 reactions and 12 genes.
The model file names no subsystems; reactions are grouped by the subsystem or pathway that their identifiers have in BiGG, VMH, KEGG or MetaCyc, so a group may be only a fragment of its pathway.

1. 3 hydroxyacyl CoA dehydratase  3 hydroxyheptanoyl CoA (ECOAH14)
   H2O + Hep 2 enoyl CoA <-> 3 Hydroxyheptanoyl CoA  (cytosol)
   Genes: k141_41_71

2. 3 hydroxyacyl CoA dehydrogenase   3 oxoheptaryl CoA (HACD10i)
   3 Hydroxyheptanoyl CoA + NAD+ -> 3 oxoheptanoyl CoA + H+ + NADH  (cytosol)
   Genes: k141_41_71

3. 3 hydroxyacyl CoA dehydratase  3 hydroxynonanoyl CoA (ECOAH15)
   H2O + Nona 2 enoyl CoA <-> 3 Hydroxynonanoyl CoA  (cytosol)
   Genes: k141_41_71

4. 3 hydroxyacyl CoA dehydrogenase  3 oxononaryl CoA (HACD11i)
   3 Hydroxynonanoyl CoA + NAD+ -> 3 Oxononanoyl CoA + H+ + NADH  (cytosol)
   Genes: k141_41_71

5. 3 hydroxyacyl CoA dehydratase  3 hydroxyphenyldecanoyl CoA (ECOAH16)
   H2O + Phenyl deca 2 enoyl CoA <-> 3 Hydroxyphenyldecanoyl CoA  (cytosol)
   Genes: k141_41_71

6. 3 hydroxyacyl CoA dehydrogenase  3 oxophenydecanoyl CoA (HACD12i)
   3 Hydroxyphenyldecanoyl CoA + NAD+ -> 3 Oxophenyldecanoyl CoA + H+ + NADH  (cytosol)
   Genes: k141_41_71

7. 3 hydroxyacyl CoA dehydratase  3 hydroxyphenylnonanoyl CoA (ECOAH17)
   H2O + Phenyl nona 2 enoyl CoA <-> 3 Hydroxyphenylnonanoyl CoA  (cytosol)
   Genes: k141_41_71

8. 3 hydroxyacyl CoA dehydrogenase  3 oxophenynonanoyl CoA (HACD13i)
   3 Hydroxyphenylnonanoyl CoA + NAD+ -> 3 Oxophenylnonanoyl CoA + H+ + NADH  (cytosol)
   Genes: k141_41_71

9. 3 hydroxyacyl CoA dehydratase  3 hydroxyphenyloctanoyl CoA (ECOAH18)
   H2O + Phenyl octa 2 enoyl CoA <-> 3 Hydroxyphenyloctanoyl CoA  (cytosol)
   Genes: k141_41_71

10. 3 hydroxyacyl CoA dehydrogenase  3 oxophenyoctanoyl CoA (HACD14i)
   3 Hydroxyphenyloctanoyl CoA + NAD+ -> 3 Oxophenyloctanoyl CoA + H+ + NADH  (cytosol)
   Genes: k141_41_71

11. 3 hydroxyacyl CoA dehydratase  3 hydroxyphenylheptanoyl CoA (ECOAH19)
   H2O + Phenyl hepta 2 enoyl CoA <-> 3 Hydroxyphenylheptanoyl CoA  (cytosol)
   Genes: k141_41_71

12. 3 hydroxyacyl CoA dehydrogenase  3 oxophenyheptanoyl CoA (HACD15i)
   3 Hydroxyphenylheptanoyl CoA + NAD+ -> 3 Oxophenylheptanoyl CoA + H+ + NADH  (cytosol)
   Genes: k141_41_71

13. 3 hydroxyacyl CoA dehydratase  3 hydroxyphenylhexanoyl CoA (ECOAH20)
   H2O + Phenyl hexa 2 enoyl CoA <-> 3 Hydroxyphenylhexanoyl CoA  (cytosol)
   Genes: k141_41_71

14. 3 hydroxyacyl CoA dehydrogenase  3 oxophenyhexanoyl CoA (HACD16i)
   3 Hydroxyphenylhexanoyl CoA + NAD+ -> 3 Oxophenylhexanoyl CoA + H+ + NADH  (cytosol)
   Genes: k141_41_71

15. 3 hydroxyacyl CoA dehydratase  3 hydroxyphenylpentanoyl CoA (ECOAH21)
   H2O + Phenyl pent 2 enoyl CoA <-> 3 Hydroxyphenylpentanoyl CoA  (cytosol)
   Genes: k141_41_71

16. 3 hydroxyacyl CoA dehydrogenase  3 oxophenypentanoyl CoA (HACD17i)
   3 Hydroxyphenylpentanoyl CoA + NAD+ -> 3 Oxophenylpentanoyl CoA + H+ + NADH  (cytosol)
   Genes: k141_41_71

17. 3 hydroxyacyl CoA dehydratase  3 hydroxyphenylbutyryl CoA (ECOAH22)
   H2O + 4 Phenyl but 2 enoyl CoA <-> 3 Hydroxyphenylbutanoyl CoA  (cytosol)
   Genes: k141_41_71

18. 3 hydroxyacyl CoA dehydrogenase  3 oxophenybutyryl CoA (HACD18i)
   3 Hydroxyphenylbutanoyl CoA + NAD+ -> 3 Oxophenylbutanoyl CoA + H+ + NADH  (cytosol)
   Genes: k141_41_71

19. 3 hydroxyacyl CoA dehydratase  3 hydroxy 6 acetylthiohexanoyl CoA (ECOAH23)
   6 acetylthiohex 2 enoyl CoA + H2O <-> 3 Hydroxy 6 acetylthiohexanoyl CoA  (cytosol)
   Genes: k141_41_71

20. 3 hydroxyacyl CoA dehydrogenase  3 oxo 6acetylthiohexanoyl CoA (HACD19i)
   3 Hydroxy 6 acetylthiohexanoyl CoA + NAD+ -> 3 Oxo 6 acetylthiohexanoyl CoA + H+ + NADH  (cytosol)
   Genes: k141_41_71

21. 3 hydroxyacyl CoA dehydratase  3 hydroxy  7Z  tetradecenyl CoA (ECOAH27)
   S 3 hydroxy 7Z tetradecenyl CoA <-> H2O + Trans cis tetradeca 2 7 dienoyl CoA  (cytosol)
   Genes: k141_41_71

22. Acyl CoA dehydrogenase  cis tetradec 7 enoyl CoA (ACOAD24f)
   FAD + Tetradecenoyl-CoA (n-C14:1CoA) <-> FADH2 + Trans cis tetradeca 2 7 dienoyl CoA  (cytosol)

23. 3 hydroxyacyl CoA dehydratase  3 hydroxy  5Z  dodedecenyl CoA (ECOAH28)
   S 3 hydroxy 5Z dodedecenyl CoA <-> Trans cis dodedeca 2 5 dienoyl CoA + H2O  (cytosol)
   Genes: k141_41_71

24. Acyl CoA dehydrogenase  cis dodedec 5 enoyl CoA  C121d5 (ACOAD25f)
   Cis dodedec 5 enoyl CoA + FAD + H+ <-> Trans cis dodedeca 2 5 dienoyl CoA + FADH2  (cytosol)

25. 3 hydroxyacyl CoA dehydratase  3 hydroxy  5Z  tetradecenyl CoA (ECOAH31)
   3-hydroxy-(5Z)-dodecenoyl-CoA <-> H2O + Trans cis tetradeca 2 5 dienoyl CoA  (cytosol)
   Genes: k141_41_71

26. 3 hydroxyacyl CoA dehydratase  3 hydroxy  5Z 8Z  tetradec dienyl CoA (ECOAH36)
   S 3 hydroxy 5Z 8Z tetradecedienyl CoA <-> H2O + Trans cis cis tetradec 2 5 8 trienoyl CoA  (cytosol)
   Genes: k141_41_71

27. 3 hydroxyacyl CoA dehydratase  3 hydroxy  6Z  dodedecenyl CoA (ECOAH37)
   S 3 hydroxy 6Z dodedecenyl CoA <-> Trans cis dodedec 2 6 dienoyl CoA + H2O  (cytosol)
   Genes: k141_41_71

28. 3 hydroxyacyl CoA dehydratase  3 hydroxy  4Z  decenyl CoA (ECOAH38)
   3 Hydroxy 4Z decenoyl CoA <-> 2 trans 4 cis decadienoyl CoA + H2O  (cytosol)
   Genes: k141_41_71

29. 2 4 dienoyl CoA reductase (24DECOAR)
   2 trans 4 cis decadienoyl CoA + H+ + NADPH -> Trans-Dec-2-enoyl-CoA + NADP+  (cytosol)
   Genes: k141_57_103

30. Acyl CoA dehydrogenase  4 cis decenoyl CoA (ACOAD34f)
   4 cis decenoyl CoA + FAD + 2 H+ <-> 2 trans 4 cis decadienoyl CoA + FADH2  (cytosol)

31. Linoleoyl-CoA hydrolase (18:2(9Z,12Z)) (FACOAE1829Z12Z), EC 3.1.2.2
   H2O + Linoleic coenzyme A -> CoA + H+ + Linoleic acid (all cis C18:2) n-6  (cytosol)
   Genes: k141_77_48

32. Fatty acid  CoA ligase  tetradecenoate (FACOAL141), EC 6.2.1.3
   ATP + CoA + Tetradecenoate (n-C14:1) -> AMP + Diphosphate + Tetradecenoyl-CoA (n-C14:1CoA)  (cytosol)
   Genes: k141_44_51 or k141_50_56 or k141_51_15 or k141_57_79 or k141_73_19

33. 3 hydroxyacyl CoA dehydrogenase  3 oxo  7Z  tetradecenyl CoA (HACD22i)
   S 3 hydroxy 7Z tetradecenyl CoA + NAD+ -> 3 oxo 7Z tetradecenyl CoA + H+ + NADH  (cytosol)
   Genes: k141_41_71

34. Acetyl CoA C acyltransferase  cis dodedec 5 enoyl CoA  C121d5 (KAT22)
   3 oxo 7Z tetradecenyl CoA + CoA -> Acetyl-CoA + Cis dodedec 5 enoyl CoA  (cytosol)

35. Fatty acid synthase  n C80   lumped reaction (FAS80_L), EC 2.3.1.85
   Acetyl-CoA + 8 H+ + 3 Malonyl CoA + 6 NADPH -> 3 CO2 + 4 CoA + 2 H2O + 6 NADP+ + Octanoate (n-C8:0)  (cytosol)
   Genes: k141_77_203 or (k141_46_157 and k141_77_203)

36. Fatty acid synthase  n C100 (FAS100), EC 2.3.1.85
   3 H+ + Malonyl CoA + 2 NADPH + Octanoate (n-C8:0) -> CO2 + CoA + Decanoate (n-C10:0) + H2O + 2 NADP+  (cytosol)
   Genes: k141_77_203 or (k141_46_157 and k141_77_203)

37. Fatty acid synthase  n C120 (FAS120), EC 2.3.1.85
   Decanoate (n-C10:0) + 3 H+ + Malonyl CoA + 2 NADPH -> CO2 + CoA + Dodecanoate (n-C12:0) + H2O + 2 NADP+  (cytosol)
   Genes: k141_77_203 or (k141_46_157 and k141_77_203)

38. Fatty acid synthase  n C140 (FAS140), EC 2.3.1.85
   Dodecanoate (n-C12:0) + 3 H+ + Malonyl CoA + 2 NADPH -> CO2 + CoA + H2O + 2 NADP+ + Tetradecanoate (n-C14:0)  (cytosol)
   Genes: k141_77_203 or (k141_46_157 and k141_77_203)

39. Fatty acid oxidation (tetradecanoate) (FAO1)
   ATP + 7 CoA + 6 FAD + 6 H2O + 6 NAD+ + Tetradecanoate (n-C14:0) -> 7 Acetyl-CoA + AMP + 6 FADH2 + 6 H+ + 6 NADH + Diphosphate  (cytosol)
   Genes: k141_41_71

40. Fatty acid synthase  n C160 (FAS160), EC 2.3.1.85
   3 H+ + Malonyl CoA + 2 NADPH + Tetradecanoate (n-C14:0) -> CO2 + CoA + H2O + Hexadecanoate (n-C16:0) + 2 NADP+  (cytosol)
   Genes: k141_77_203 or (k141_46_157 and k141_77_203)

41. Fatty acid oxidation (n-C16:0) (FAO2)
   ATP + 8 CoA + 7 FAD + 7 H2O + Hexadecanoate (n-C16:0) + 7 NAD+ -> 8 Acetyl-CoA + AMP + 7 FADH2 + 7 H+ + 7 NADH + Diphosphate  (cytosol)
   Genes: k141_41_71

42. Fatty acid synthase  n C180 (FAS180), EC 2.3.1.85
   3 H+ + Hexadecanoate (n-C16:0) + Malonyl CoA + 2 NADPH -> CO2 + CoA + H2O + 2 NADP+ + Octadecanoate (n-C18:0)  (cytosol)
   Genes: k141_77_203 or (k141_46_157 and k141_77_203)

43. Fatty acid oxidation (octadecanoate) (FAO3)
   ATP + 9 CoA + 8 FAD + 8 H2O + 8 NAD+ + Octadecanoate (n-C18:0) -> 9 Acetyl-CoA + AMP + 8 FADH2 + 8 H+ + 8 NADH + Diphosphate  (cytosol)
   Genes: k141_41_71

44. Fatty acid synthase  n C181 (FAS181)
   4 H+ + Hexadecanoate (n-C16:0) + Malonyl CoA + 3 NADPH + O2 -> CO2 + CoA + 3 H2O + 3 NADP+ + Octadecenoate (n-C18:1)  (cytosol)
   Genes: k141_46_157 and k141_77_203

45. FAO10
   ATP + 9 CoA + 7 FAD + 8 H2O + 8 NAD+ + Octadecenoate (n-C18:1) -> 9 Acetyl-CoA + AMP + 7 FADH2 + 8 H+ + 8 NADH + Diphosphate  (cytosol)
   Genes: k141_41_71

46. Fatty acid synthase  n C161 (FAS161)
   4 H+ + Malonyl CoA + 3 NADPH + O2 + Tetradecanoate (n-C14:0) -> CO2 + CoA + 3 H2O + Hexadecenoate (n-C16:1) + 3 NADP+  (cytosol)
   Genes: k141_46_157 and k141_77_203

47. FAO11
   ATP + 8 CoA + 6 FAD + 7 H2O + Hexadecenoate (n-C16:1) + 7 NAD+ -> 8 Acetyl-CoA + AMP + 6 FADH2 + 7 H+ + 7 NADH + Diphosphate  (cytosol)
   Genes: k141_41_71

48. Long-Chain-Fatty-Acid Coenzyme A Ligase (HMR_0188)
   ATP + CoA + Dodecanoate (n-C12:0) -> AMP + Dodecanoyl-CoA (n-C12:0CoA) + Diphosphate  (cytosol)
   Genes: k141_44_51 or k141_50_56 or k141_51_15 or k141_57_79 or k141_73_19

49. 3 hydroxyacyl CoA dehydrogenase  3 oxo  5Z  dodedecenyl CoA (HACD23i)
   S 3 hydroxy 5Z dodedecenyl CoA + NAD+ -> 3 oxo 5Z dodedecenyl CoA + H+ + NADH  (cytosol)
   Genes: k141_41_71

50. Acetyl CoA C acyltransferase  cis dec 3 enoyl CoA  C101d3 (KAT23)
   3 oxo 5Z dodedecenyl CoA + CoA -> Acetyl-CoA + 1-decanoyl-CoA  (cytosol)

51. Decenyl coa cis trans isomerization  cis dec 3 enoyl CoA (23CTI1)
   1-decanoyl-CoA -> Trans-Dec-2-enoyl-CoA + H+  (cytosol)
   Genes: k141_41_71

52. 3 hydroxyacyl CoA dehydrogenase  3 oxo  5Z  tetradecenyl CoA (HACD26i)
   3-hydroxy-(5Z)-dodecenoyl-CoA + NAD+ -> 3 oxo 5Z tetradecenyl CoA + H+ + NADH  (cytosol)
   Genes: k141_41_71

53. 3 hydroxyacyl CoA dehydrogenase  3 oxo  5Z 8Z  tetradec dienyl CoA (HACD31i)
   S 3 hydroxy 5Z 8Z tetradecedienyl CoA + NAD+ -> 3 oxo 5Z 8Z tetradec dienyl CoA + H+ + NADH  (cytosol)
   Genes: k141_41_71

54. Acetyl CoA C acyltransferase  cis cis dodedec 3 6 dienoyl CoA (KAT31)
   3 oxo 5Z 8Z tetradec dienyl CoA + CoA -> Acetyl-CoA + Cis cis dodedec 3 6 dienoyl CoA  (cytosol)

55. Cis trans isomerization  cis trans isomerization  3Z 6Z dodec dienoyl CoA (23CTI3)
   Cis cis dodedec 3 6 dienoyl CoA -> Trans cis dodedec 2 6 dienoyl CoA  (cytosol)
   Genes: k141_41_71

56. 3 hydroxyacyl CoA dehydrogenase  3 oxo  6Z  dodedecenyl CoA (HACD32i)
   S 3 hydroxy 6Z dodedecenyl CoA + NAD+ -> 3 oxo 6Z dodedecenyl CoA + H+ + NADH  (cytosol)
   Genes: k141_41_71

57. Acetyl CoA C acyltransferase  4 cis decenoyl CoA (KAT32)
   3 oxo 6Z dodedecenyl CoA + CoA -> Acetyl-CoA + 4 cis decenoyl CoA  (cytosol)

58. 3 hydroxyacyl CoA dehydrogenase  3 oxo  4Z  decenyl CoA (HACD33i)
   3 Hydroxy 4Z decenoyl CoA + NAD+ -> 3 oxo 4Z decenoyl CoA + H+ + NADH  (cytosol)
   Genes: k141_41_71

59. Palmitoyl Coenzyme A Hydrolase (HMR_0260)
   H2O + Vaccenyl coenzyme A -> CoA + H+ + Vaccenic acid  (cytosol)
   Genes: k141_77_48

60. Malonyl-CoA Decarboxylase cytoplasmic (MCD), EC 4.1.1.9
   H+ + Malonyl CoA -> Acetyl-CoA + CO2  (cytosol)
   Genes: k141_77_204 and k141_77_205

61. PLCD
   H2O + Phosphatidyl 1D myo inositol -> 1,2-Diacyl-sn-glycerol (dihexadecanoyl, n-C16:0) + H+ + 1D-myo-Inositol 1-phosphate  (cytosol)

62. Fatty acid CoA thioesterase  pentanoate (FACOAE50)
   H2O + Pentanoyl-CoA -> CoA + H+ + Pentanoate  (cytosol)
   Genes: k141_77_48

63. Fatty acid  CoA ligase  pentanoate (FACOAL50i)
   ATP + CoA + Pentanoate -> AMP + Diphosphate + Pentanoyl-CoA  (cytosol)

64. Fatty acid CoA thioesterase  heptanoate (FACOAE70)
   H2O + Heptanoyl-COA -> CoA + H+ + Heptanoate  (cytosol)
   Genes: k141_77_48

65. Acyl-CoA synthetase (7:0) (FACOAL_70_c)
   ATP + CoA + Heptanoate -> AMP + Heptanoyl-COA + Diphosphate  (cytosol)
   Genes: k141_51_15 or k141_73_19